A KEGG organism pathway
Organism: Chlamydia pneumoniae LPCoLN (Prokaryotes > Bacteria > Chlamydiota > Chlamydia)
Genes are placed on KEGG's reference pathway by orthology. The organism may not use every step.
Only part of this genome's gene assignments is listed here. (part 3 of 3)

Further reactions
- Sulfite <=> Hydrogen sulfide. Hydrogen sulfide + 3 NADP+ + 3 H2O <=> Sulfite + 3 NADPH + 3 H+ (R00858, EC 1.8.1.2). Catalysed by sulfite reductase (NADPH) flavoprotein alpha-component: CPK_ORF01061.
- Dihydrolipoylprotein <=> Lipoylprotein. Dihydrolipoylprotein + NAD+ <=> Lipoylprotein + NADH + H+ (R03815, EC 1.8.1.4). Catalysed by dihydrolipoyl dehydrogenase: lpdA.
- Phenylpyruvate <=> L-Phenylalanine. L-Phenylalanine + 2-Oxoglutarate <=> Phenylpyruvate + L-Glutamate (R00694, EC 2.6.1.1). Catalysed by aspartate aminotransferase: CPK_ORF00146.
- Starch <=> D-Glucose 1-phosphate. Starch + Orthophosphate <=> Amylose + D-Glucose 1-phosphate (R02111, EC 2.4.1.1). Catalysed by glycogen phosphorylase: glgP (CPK_ORF00815); 4-alpha-glucanotransferase: malQ (CPK_ORF00835).
- 2-Oxoadipate <=> Glutaryl-CoA. 2-Oxoadipate + CoA + NAD+ <=> Glutaryl-CoA + CO2 + NADH + H+ (R01933, EC 1.2.1.-). Catalysed by dihydrolipoyl dehydrogenase: lpdA; 2-oxoglutarate dehydrogenase E2 component (dihydrolipoamide succinyltransferase): sucB, CPK_ORF01042.
- Malonyl-[acyl-carrier protein] + Hexadecanoyl-[acp] <=> 3-Oxostearoyl-[acp]. Hexadecanoyl-[acp] + Malonyl-[acyl-carrier protein] <=> 3-Oxostearoyl-[acp] + Acyl-carrier protein + CO2 (R07762, EC 2.3.1.179). Catalysed by 3-oxoacyl-[acyl-carrier-protein] synthase II: fabF.
- 3-Oxostearoyl-[acp] <=> (3R)-3-Hydroxyoctadecanoyl-[acyl-carrier protein]. 3-Oxostearoyl-[acp] + NADPH + H+ <=> (3R)-3-Hydroxyoctadecanoyl-[acyl-carrier protein] + NADP+ (R07763, EC 1.1.1.100). Catalysed by 3-oxoacyl-[acyl-carrier protein] reductase: fabG.
- (3R)-3-Hydroxyoctadecanoyl-[acyl-carrier protein] <=> (2E)-Octadecenoyl-[acp]. (3R)-3-Hydroxyoctadecanoyl-[acyl-carrier protein] <=> (2E)-Octadecenoyl-[acp] + H2O (R07764, EC 2.3.1.-, 4.2.1.-). Catalysed by 3-hydroxyacyl-[acyl-carrier-protein] dehydratase: fabZ.
- (2E)-Octadecenoyl-[acp] <=> Octadecanoyl-[acyl-carrier protein]. (2E)-Octadecenoyl-[acp] + NADH + H+ <=> Octadecanoyl-[acyl-carrier protein] + NAD+ (R07765, EC 1.3.1.9). Catalysed by enoyl-[acyl-carrier protein] reductase I: CPK_ORF00916.
- Octanoic acid <=> [Lipoyl-carrier protein E2]-N6-octanoyl-L-lysine. ATP + Octanoic acid + Lipoyl-carrier protein E2 <=> [Lipoyl-carrier protein E2]-N6-octanoyl-L-lysine + AMP + Diphosphate (R12429, EC 6.3.1.20). Catalysed by lipoate---protein ligase: CPK_ORF00019, CPK_ORF00948.
- CoA <=> Acyl-carrier protein. CoA + Apo-[acyl-carrier protein] <=> Adenosine 3',5'-bisphosphate + Acyl-carrier protein (R01625, EC 2.7.8.7). Catalysed by holo-[acyl-carrier protein] synthase: acpS (CPK_ORF00822).
- (4R)-4-Hydroxy-2-oxoglutarate <=> L-erythro-4-Hydroxyglutamate. L-erythro-4-Hydroxyglutamate + 2-Oxoglutarate <=> (4R)-4-Hydroxy-2-oxoglutarate + L-Glutamate (R05052, EC 2.6.1.1). Catalysed by aspartate aminotransferase: CPK_ORF00146.
- alpha-D-Ribose 1,2-cyclic phosphate 5-phosphate <=> D-Ribose 1,5-bisphosphate. alpha-D-Ribose 1,2-cyclic phosphate 5-phosphate + H2O <=> D-Ribose 1,5-bisphosphate (R10205, EC 3.1.4.55). Catalysed by phosphoribosyl 1,2-cyclic phosphate phosphodiesterase: CPK_ORF00994.
- Pyruvate <=> Acetyl-CoA. Pyruvate + CoA + NAD+ <=> Acetyl-CoA + CO2 + NADH + H+ (R00209, EC 1.2.1.104). Catalysed by pyruvate dehydrogenase E1 component subunit alpha: pdhA (CPK_ORF00812); pyruvate dehydrogenase E1 component subunit beta: pdhB (CPK_ORF00813); dihydrolipoyl dehydrogenase: lpdA; pyruvate dehydrogenase E2 component (dihydrolipoyllysine-residue acetyltransferase): pdhC (CPK_ORF00814).
- L-Cysteate <=> 3-Sulfopyruvate. L-Cysteate + 2-Oxoglutarate <=> 3-Sulfopyruvate + L-Glutamate (R02433, EC 2.6.1.1). Catalysed by aspartate aminotransferase: CPK_ORF00146.
- D-Alanine <=> D-Alanyl-D-alanine. ATP + 2 D-Alanine <=> ADP + Orthophosphate + D-Alanyl-D-alanine (R01150, EC 6.3.2.4). Catalysed by D-alanine-D-alanine ligase: CPK_ORF00317.
- 3-Sulfinylpyruvate <=> 3-Sulfino-L-alanine. 3-Sulfino-L-alanine + 2-Oxoglutarate <=> 3-Sulfinylpyruvate + L-Glutamate (R02619, EC 2.6.1.1). Catalysed by aspartate aminotransferase: CPK_ORF00146.
- L-Cysteine + [Enzyme]-cysteine <=> [Enzyme]-S-sulfanylcysteine. [Enzyme]-cysteine + L-Cysteine <=> [Enzyme]-S-sulfanylcysteine + L-Alanine (R07460, EC 2.8.1.7). Catalysed by cysteine desulfurase: CPK_ORF00268, CPK_ORF00906.
- Mercaptopyruvate <=> L-Cysteine. L-Cysteine + 2-Oxoglutarate <=> Mercaptopyruvate + Glutamate (R00896, EC 2.6.1.1). Catalysed by aspartate aminotransferase: CPK_ORF00146.
- Phosphoenolpyruvate <=> Pyruvate. Nucleoside triphosphate + Pyruvate <=> NDP + Phosphoenolpyruvate (R02320, EC 2.7.1.40). Catalysed by pyruvate kinase: pyk.
- 2-Oxoglutarate <=> Succinyl-CoA. 2-Oxoglutarate + CoA + NAD+ <=> Succinyl-CoA + CO2 + NADH + H+ (R08549, EC 1.2.1.105). Catalysed by 2-oxoglutarate dehydrogenase E1 component: sucA; dihydrolipoyl dehydrogenase: lpdA; 2-oxoglutarate dehydrogenase E2 component (dihydrolipoamide succinyltransferase): sucB, CPK_ORF01042.
- Itaconate <=> Itaconyl-CoA. ATP + Itaconate + CoA <=> ADP + Orthophosphate + Itaconyl-CoA (R02404, EC 6.2.1.5). Catalysed by succinyl-CoA synthetase alpha subunit: CPK_ORF00388; succinyl-CoA synthetase beta subunit: CPK_ORF00387.
- D-Fructose 6-phosphate <=> D-Fructose 1,6-bisphosphate. Diphosphate + D-Fructose 6-phosphate <=> Orthophosphate + D-Fructose 1,6-bisphosphate (R00764, EC 2.7.1.90). Catalysed by diphosphate-dependent phosphofructokinase: CPK_ORF00675.
- GDP <=> GTP. GTP + Pyruvate <=> GDP + Phosphoenolpyruvate (R00430, EC 2.7.1.40). Catalysed by pyruvate kinase: pyk.
- Xanthosine 5'-phosphate <=> Xanthosine. Xanthosine 5'-phosphate + H2O <=> Xanthosine + Orthophosphate (R02719, EC 3.1.3.5). Catalysed by 5'/3'-nucleotidase: surE.
- dGTP <=> dGMP. dGTP + H2O <=> dGMP + Diphosphate (R01855, EC 3.6.1.-). Catalysed by XTP/dITP diphosphohydrolase: rdgB (CPK_ORF00180).
- Deoxyguanosine <=> dGMP. dGMP + H2O <=> Deoxyguanosine + Orthophosphate (R01968, EC 3.1.3.5). Catalysed by 5'/3'-nucleotidase: surE.
- Dihydrofolate <=> Folate. Dihydrofolate + NAD+ <=> Folate + NADH + H+ (R02235, EC 1.5.1.3). Catalysed by dihydrofolate reductase: folA.
- Folate <=> Tetrahydrofolate. Tetrahydrofolate + 2 NAD+ <=> Folate + 2 NADH + 2 H+ (R00937, EC 1.5.1.3). Catalysed by dihydrofolate reductase: folA.
- Folinic acid <=> 5,10-Methenyltetrahydrofolate. ATP + Folinic acid + H+ <=> ADP + Orthophosphate + 5,10-Methenyltetrahydrofolate (R02301, EC 6.3.3.2). Catalysed by 5-formyltetrahydrofolate cyclo-ligase: CPK_ORF00169.
- Tetrahydrofolate <=> 10-Formyltetrahydrofolate. L-Methionyl-tRNA + 10-Formyltetrahydrofolate <=> Tetrahydrofolate + N-Formylmethionyl-tRNA (R03940, EC 2.1.2.9). Catalysed by methionyl-tRNA formyltransferase: fmt (CPK_ORF00049).
- Folate <=> Tetrahydrofolate. Tetrahydrofolate + 2 NADP+ <=> Folate + 2 NADPH + 2 H+ (R00940, EC 1.5.1.3). Catalysed by dihydrofolate reductase: folA.
- Dihydrofolate <=> Folate. Dihydrofolate + NADP+ <=> Folate + NADPH + H+ (R02236, EC 1.5.1.3). Catalysed by dihydrofolate reductase: folA.
- AMP <=> Adenine. AMP + H2O <=> Adenine + D-Ribose 5-phosphate (R00182, EC 3.2.2.4). Catalysed by AMP nucleosidase: CPK_ORF00305.
- Adenosine <=> Adenine. Adenosine + Orthophosphate <=> Adenine + alpha-D-Ribose 1-phosphate (R01561, EC 2.4.2.1). Catalysed by purine-nucleoside/S-methyl-5'-thioadenosine phosphorylase / adenosine deaminase: CPK_ORF00884.
- dATP <=> dADP. dATP + Pyruvate <=> dADP + Phosphoenolpyruvate (R01138, EC 2.7.1.40). Catalysed by pyruvate kinase: pyk.
- dADP <=> dAMP. ATP + dAMP <=> ADP + dADP (R01547, EC 2.7.4.3). Catalysed by adenylate kinase: adk.
- dAMP <=> Deoxyadenosine. dAMP + H2O <=> Deoxyadenosine + Orthophosphate (R02088, EC 3.1.3.5). Catalysed by 5'/3'-nucleotidase: surE.
- Dimethylallyl diphosphate <=> tRNA containing 6-isopentenyladenosine. Dimethylallyl diphosphate + tRNA adenine <=> Diphosphate + tRNA containing 6-isopentenyladenosine (R01122, EC 2.5.1.75). Catalysed by tRNA dimethylallyltransferase: miaA (CPK_ORF00323).
- 3-Methyl-2-oxobutanoic acid <=> L-Valine. L-Valine + H2O + NAD+ <=> 3-Methyl-2-oxobutanoic acid + Ammonia + NADH + H+ (R01434, EC 1.4.1.9). Catalysed by leucine dehydrogenase: ldh (CPK_ORF00331).
- 3-Methyl-2-oxobutanoic acid <=> [Dihydrolipoyllysine-residue (2-methylpropanoyl)transferase] S-(2-methylpropanoyl)dihydrolipoyllysine. 3-Methyl-2-oxobutanoic acid + Enzyme N6-(lipoyl)lysine <=> [Dihydrolipoyllysine-residue (2-methylpropanoyl)transferase] S-(2-methylpropanoyl)dihydrolipoyllysine + CO2 (R01701, EC 1.2.4.4). Catalysed by 2-oxoisovalerate dehydrogenase E1 component: CPK_ORF00536.
- 2-Oxobutanoate <=> 2-(alpha-Hydroxypropyl)thiamine diphosphate. 2-Oxobutanoate + Thiamin diphosphate <=> 2-(alpha-Hydroxypropyl)thiamine diphosphate + CO2 (R10996, EC 1.2.4.4). Catalysed by 2-oxoisovalerate dehydrogenase E1 component: CPK_ORF00536.
- 2-(alpha-Hydroxypropyl)thiamine diphosphate <=> Enzyme N6-(S-propyldihydrolipoyl)lysine. 2-(alpha-Hydroxypropyl)thiamine diphosphate + Enzyme N6-(lipoyl)lysine <=> Enzyme N6-(S-propyldihydrolipoyl)lysine + Thiamin diphosphate (R10997, EC 1.2.4.4). Catalysed by 2-oxoisovalerate dehydrogenase E1 component: CPK_ORF00536.
- (S)-3-Methyl-2-oxopentanoic acid <=> L-Isoleucine. L-Isoleucine + NAD+ + H2O <=> (S)-3-Methyl-2-oxopentanoic acid + Ammonia + NADH + H+ (R02196, EC 1.4.1.9). Catalysed by leucine dehydrogenase: ldh.
- (S)-3-Methyl-2-oxopentanoic acid <=> [Dihydrolipoyllysine-residue (2-methylpropanoyl)transferase] S-(2-methylbutanoyl)dihydrolipoyllysine. (S)-3-Methyl-2-oxopentanoic acid + Enzyme N6-(lipoyl)lysine <=> [Dihydrolipoyllysine-residue (2-methylpropanoyl)transferase] S-(2-methylbutanoyl)dihydrolipoyllysine + CO2 (R04225, EC 1.2.4.4). Catalysed by 2-oxoisovalerate dehydrogenase E1 component: CPK_ORF00536.
- D-Fructose 1-phosphate <=> Glycerone phosphate. D-Fructose 1-phosphate <=> Glycerone phosphate + D-Glyceraldehyde (R02568, EC 4.1.2.13). Catalysed by fructose-bisphosphate aldolase, class I: fbaB.
- CTP <=> CMP. CTP + H2O <=> CMP + Diphosphate (R00515, EC 3.6.1.-). Catalysed by nucleoside triphosphate pyrophosphatase: maf (CPK_ORF00523).
- CMP <=> Cytidine. CMP + H2O <=> Cytidine + Orthophosphate (R00511, EC 3.1.3.5). Catalysed by 5'/3'-nucleotidase: surE.
- CMP <=> Cytidine. ATP + Cytidine <=> ADP + CMP (R00513, EC 2.7.1.48). Catalysed by uridine kinase: udk (CPK_ORF00141).
- CMP <=> Cytidine. UTP + Cytidine <=> UDP + CMP (R00516). Catalysed by uridine kinase: udk.
- CMP <=> Cytidine. GTP + Cytidine <=> GDP + CMP (R00517, EC 2.7.1.48). Catalysed by uridine kinase: udk.
- CMP <=> Cytidine. dATP + Cytidine <=> dADP + CMP (R01548). Catalysed by uridine kinase: udk.
- CMP <=> Cytidine. dGTP + Cytidine <=> dGDP + CMP (R02091). Catalysed by uridine kinase: udk.
- CMP <=> Cytidine. dCTP + Cytidine <=> dCDP + CMP (R02371). Catalysed by uridine kinase: udk.
- CMP <=> Cytidine. dUTP + Cytidine <=> dUDP + CMP (R02372). Catalysed by uridine kinase: udk.
- CDP <=> CMP. ATP + CMP <=> ADP + CDP (R00512, EC 2.7.4.25). Catalysed by CMP/dCMP kinase: cmk (CPK_ORF01085).
- dCTP <=> dUTP. dCTP + H2O <=> dUTP + Ammonia (R02325, EC 3.5.4.13). Catalysed by dCTP deaminase: dcd (CPK_ORF00902).
- dUDP <=> dUMP. ATP + dUMP <=> ADP + dUDP (R02098, EC 2.7.4.9). Catalysed by dTMP kinase: tmk.
- L-Serine <=> 5,10-Methylenetetrahydromethanopterin. L-Serine + 5,6,7,8-Tetrahydromethanopterin <=> 5,10-Methylenetetrahydromethanopterin + Glycine + H2O (R09099, EC 2.1.2.1). Catalysed by glycine hydroxymethyltransferase: glyA.
- Uroporphyrinogen I <=> Coproporphyrinogen I. Uroporphyrinogen I <=> Coproporphyrinogen I + 4 CO2 (R04972, EC 4.1.1.37). Catalysed by uroporphyrinogen decarboxylase: hemE.
- UMP <=> UTP. UTP + H2O <=> UMP + Diphosphate (R00662, EC 3.6.1.-). Catalysed by nucleoside triphosphate pyrophosphatase: maf.
- UMP <=> Uridine. UMP + H2O <=> Uridine + Orthophosphate (R00963, EC 3.1.3.5). Catalysed by 5'/3'-nucleotidase: surE.
- UMP <=> Uridine. UTP + Uridine <=> UDP + UMP (R00967). Catalysed by uridine kinase: udk.
- UMP <=> Uridine. GTP + Uridine <=> GDP + UMP (R00968, EC 2.7.1.48). Catalysed by uridine kinase: udk.
- UMP <=> Uridine. ITP + Uridine <=> IDP + UMP (R00970). Catalysed by uridine kinase: udk.
- UMP <=> Uridine. dGTP + Uridine <=> dGDP + UMP (R01880). Catalysed by uridine kinase: udk.
- UMP <=> Uridine. dTTP + Uridine <=> dTDP + UMP (R02097). Catalysed by uridine kinase: udk.
- UMP <=> Uridine. dCTP + Uridine <=> dCDP + UMP (R02327). Catalysed by uridine kinase: udk.
- UMP <=> Uridine. dUTP + Uridine <=> dUDP + UMP (R02332). Catalysed by uridine kinase: udk.
- Thiamin diphosphate <=> Thiamin triphosphate. Thiamin diphosphate + ADP <=> Thiamin triphosphate + AMP (R11319, EC 2.7.4.3). Catalysed by adenylate kinase: adk.
- 2-Polyprenyl-6-methoxy-1,4-benzoquinone <=> 2-Polyprenyl-3-methyl-6-methoxy-1,4-benzoquinone. 2-Polyprenyl-6-methoxy-1,4-benzoquinone + S-Adenosyl-L-methionine <=> 2-Polyprenyl-3-methyl-6-methoxy-1,4-benzoquinone + S-Adenosyl-L-homocysteine (R08774). Catalysed by demethylmenaquinone methyltransferase / 2-methoxy-6-polyprenyl-1,4-benzoquinol methylase: CPK_ORF01030.
- Links Ubiquinol and Ubiquinone. 2 Ubiquinol + Oxygen + 4 H+ <=> 2 Ubiquinone + 2 H2O + 4 H+ (R11325, EC 7.1.1.7). Catalysed by cytochrome bd ubiquinol oxidase subunit I: cydA (CPK_ORF00612); cytochrome bd ubiquinol oxidase subunit II: cydB (CPK_ORF00613).
- meso-2,6-Diaminoheptanedioate <=> UDP-N-acetylmuramoyl-L-alanyl-gamma-D-glutamyl-meso-2,6-diaminopimelate. ATP + UDP-N-acetylmuramoyl-L-alanyl-D-glutamate + meso-2,6-Diaminoheptanedioate <=> ADP + Orthophosphate + UDP-N-acetylmuramoyl-L-alanyl-gamma-D-glutamyl-meso-2,6-diaminopimelate (R02788, EC 6.3.2.13). Catalysed by UDP-N-acetylmuramoyl-L-alanyl-D-glutamate--2,6-diaminopimelate ligase: murE (CPK_ORF00927).
- UDP-N-acetylmuramoyl-L-alanyl-gamma-D-glutamyl-meso-2,6-diaminopimelate <=> UDP-N-acetylmuramoyl-L-alanyl-D-glutamyl-6-carboxy-L-lysyl-D-alanyl-D-alanine. ATP + UDP-N-acetylmuramoyl-L-alanyl-gamma-D-glutamyl-meso-2,6-diaminopimelate + D-Alanyl-D-alanine <=> ADP + Orthophosphate + UDP-N-acetylmuramoyl-L-alanyl-D-glutamyl-6-carboxy-L-lysyl-D-alanyl-D-alanine (R04617, EC 6.3.2.10). Catalysed by UDP-N-acetylmuramoyl-tripeptide--D-alanyl-D-alanine ligase: murF (CPK_ORF00311).
- UDP-N-acetylmuramoyl-L-alanyl-D-glutamyl-6-carboxy-L-lysyl-D-alanyl-D-alanine <=> Undecaprenyl-diphospho-N-acetylmuramoyl-L-alanyl-D-glutamyl-meso-2,6-diaminopimeloyl-D-alanyl-D-alanine. UDP-N-acetylmuramoyl-L-alanyl-D-glutamyl-6-carboxy-L-lysyl-D-alanyl-D-alanine + di-trans,poly-cis-Undecaprenyl phosphate <=> UMP + Undecaprenyl-diphospho-N-acetylmuramoyl-L-alanyl-D-glutamyl-meso-2,6-diaminopimeloyl-D-alanyl-D-alanine (R05630, EC 2.7.8.13). Catalysed by phospho-N-acetylmuramoyl-pentapeptide-transferase: mraY (CPK_ORF00312).
- Undecaprenyl-diphospho-N-acetylmuramoyl-L-alanyl-D-glutamyl-meso-2,6-diaminopimeloyl-D-alanyl-D-alanine <=> Undecaprenyl-diphospho-N-acetylmuramoyl-(N-acetylglucosamine)-L-alanyl-D-glutamyl-meso-2,6-diaminopimeloyl-D-alanyl-D-alanine. Undecaprenyl-diphospho-N-acetylmuramoyl-L-alanyl-D-glutamyl-meso-2,6-diaminopimeloyl-D-alanyl-D-alanine + UDP-N-acetyl-alpha-D-glucosamine <=> Undecaprenyl-diphospho-N-acetylmuramoyl-(N-acetylglucosamine)-L-alanyl-D-glutamyl-meso-2,6-diaminopimeloyl-D-alanyl-D-alanine + UDP (R05032, EC 2.4.1.227). Catalysed by UDP-N-acetylglucosamine--N-acetylmuramyl-(pentapeptide) pyrophosphoryl-undecaprenol N-acetylglucosamine transferase: murG (CPK_ORF00316).
- Nicotinate D-ribonucleotide <=> Nicotinate D-ribonucleoside. Nicotinate D-ribonucleotide + H2O <=> Nicotinate D-ribonucleoside + Orthophosphate (R03346, EC 3.1.3.5). Catalysed by 5'/3'-nucleotidase: surE.
- dGDP <=> dGTP. dGTP + Pyruvate <=> dGDP + Phosphoenolpyruvate (R01858, EC 2.7.1.40). Catalysed by pyruvate kinase: pyk.
- dGDP <=> dGMP. ATP + dGMP <=> ADP + dGDP (R02090, EC 2.7.4.8). Catalysed by guanylate kinase: gmk.
- dCDP <=> dCMP. ATP + dCMP <=> ADP + dCDP (R01665, EC 2.7.4.25). Catalysed by CMP/dCMP kinase: cmk.
- 4-Methyl-2-oxopentanoate <=> L-Leucine. L-Leucine + H2O + NAD+ <=> 4-Methyl-2-oxopentanoate + Ammonia + NADH + H+ (R01088, EC 1.4.1.9). Catalysed by leucine dehydrogenase: ldh.
- Links Enzyme N6-(lipoyl)lysine + 4-Methyl-2-oxopentanoate and [Dihydrolipoyllysine-residue (2-methylpropanoyl)transferase] S-(3-methylbutanoyl)dihydrolipoyllysine. 4-Methyl-2-oxopentanoate + Enzyme N6-(lipoyl)lysine <=> [Dihydrolipoyllysine-residue (2-methylpropanoyl)transferase] S-(3-methylbutanoyl)dihydrolipoyllysine + CO2 (R01702, EC 1.2.4.4). Catalysed by 2-oxoisovalerate dehydrogenase E1 component: CPK_ORF00536.
- dTTP <=> dTMP. dTTP + H2O <=> dTMP + Diphosphate (R11323, EC 3.6.1.-). Catalysed by nucleoside triphosphate pyrophosphatase: maf.
- Thymidine <=> dTMP. dTMP + H2O <=> Thymidine + Orthophosphate (R01569, EC 3.1.3.5). Catalysed by 5'/3'-nucleotidase: surE.
- 7,8-Diaminononanoate <=> 8-Amino-7-(carboxyamino)nonanoate. 7,8-Diaminononanoate + CO2 <=> 8-Amino-7-(carboxyamino)nonanoate (R12933, EC 6.3.3.3). Catalysed by dethiobiotin synthetase: bioD.
- Biotin <=> Biotinyl-5'-AMP. ATP + Biotin <=> Diphosphate + Biotinyl-5'-AMP (R01074, EC 6.3.4.15). Catalysed by BirA family transcriptional regulator, biotin operon repressor / biotin---[acetyl-CoA-carboxylase] ligase: CPK_ORF00271.
- Biotinyl-5'-AMP <=> Holo-[carboxylase]. Biotinyl-5'-AMP + Apo-[carboxylase] <=> AMP + Holo-[carboxylase] (R05145, EC 6.3.4.15). Catalysed by BirA family transcriptional regulator, biotin operon repressor / biotin---[acetyl-CoA-carboxylase] ligase: CPK_ORF00271.
- Maltose <=> D-Glucose. Amylose + n D-Glucose <=> n Maltose (R05196, EC 2.4.1.25). Catalysed by 4-alpha-glucanotransferase: malQ.
- Tetrahydrobiopterin <=> 7,8-Dihydrobiopterin. Tetrahydrobiopterin + NADP+ <=> 7,8-Dihydrobiopterin + NADPH + H+ (R11765, EC 1.5.1.3). Catalysed by dihydrofolate reductase: folA.
- Reduced FMN <=> Prenylated FMNH2. Dimethylallyl phosphate + Reduced FMN <=> Prenylated FMNH2 + Orthophosphate (R11225, EC 2.5.1.129). Catalysed by flavin prenyltransferase: CPK_ORF00773.
- D-Tagatose 6-phosphate <=> D-Tagatose 1,6-bisphosphate. D-Tagatose 6-phosphate + ATP <=> D-Tagatose 1,6-bisphosphate + ADP (R03236, EC 2.7.1.11). Catalysed by 6-phosphofructokinase 1: CPK_ORF00713.
- D-Tagatose 6-phosphate <=> D-Tagatose 1,6-bisphosphate. CTP + D-Tagatose 6-phosphate <=> CDP + D-Tagatose 1,6-bisphosphate (R03237, EC 2.7.1.11). Catalysed by 6-phosphofructokinase 1: CPK_ORF00713.
- D-Tagatose 6-phosphate <=> D-Tagatose 1,6-bisphosphate. UTP + D-Tagatose 6-phosphate <=> UDP + D-Tagatose 1,6-bisphosphate (R03238, EC 2.7.1.11). Catalysed by 6-phosphofructokinase 1: CPK_ORF00713.
- D-Tagatose 6-phosphate <=> D-Tagatose 1,6-bisphosphate. ITP + D-Tagatose 6-phosphate <=> IDP + D-Tagatose 1,6-bisphosphate (R03239, EC 2.7.1.11). Catalysed by 6-phosphofructokinase 1: CPK_ORF00713.
- 3'-Phosphoadenylyl sulfate <=> Adenylyl sulfate. 3'-Phosphoadenylyl sulfate + H2O <=> Adenylyl sulfate + Orthophosphate (R00508, EC 3.1.3.7). Catalysed by 3'(2'), 5'-bisphosphate nucleotidase: CPK_ORF00330.
- sn-Glycerol 3-phosphate <=> Glycerone phosphate. sn-Glycerol 3-phosphate + NAD+ <=> Glycerone phosphate + NADH + H+ (R00842, EC 1.1.1.94). Catalysed by glycerol-3-phosphate dehydrogenase (NAD(P)+): gpsA (CPK_ORF00261).
- sn-Glycerol 3-phosphate <=> Glycerone phosphate. sn-Glycerol 3-phosphate + NADP+ <=> Glycerone phosphate + NADPH + H+ (R00844, EC 1.1.1.94). Catalysed by glycerol-3-phosphate dehydrogenase (NAD(P)+): gpsA.
- CDP-diacylglycerol <=> Phosphatidylglycerophosphate. CDP-diacylglycerol + sn-Glycerol 3-phosphate <=> CMP + Phosphatidylglycerophosphate (R01801, EC 2.7.8.5). Catalysed by CDP-diacylglycerol---glycerol-3-phosphate 3-phosphatidyltransferase: CPK_ORF00014, pgsA (CPK_ORF00363).
- D-Glucose 6-phosphate <=> D-Fructose 6-phosphate (R00771, EC 5.3.1.9). Catalysed by glucose-6-phosphate isomerase: pgi.
- Cys-Gly <=> Glycine + L-Cysteine. Cys-Gly + H2O <=> L-Cysteine + Glycine (R00899, EC 3.4.11.1). Catalysed by leucyl aminopeptidase: CPK_ORF00895.
- R-S-Cysteinylglycine <=> S-Substituted L-cysteine. R-S-Cysteinylglycine + H2O <=> S-Substituted L-cysteine + Glycine (R04951, EC 3.4.11.1). Catalysed by leucyl aminopeptidase: CPK_ORF00895.
- ITP <=> IMP. ITP + H2O <=> IMP + Diphosphate (R00720, EC 3.6.1.66). Catalysed by XTP/dITP diphosphohydrolase: rdgB.
- ITP <=> IDP. ATP + IDP <=> ADP + ITP (R00722, EC 2.7.4.6). Catalysed by nucleoside-diphosphate kinase: ndk.
- Acyl-[acyl-carrier protein] <=> trans-2,3-Dehydroacyl-[acyl-carrier protein]. Acyl-[acyl-carrier protein] + NADP+ <=> trans-2,3-Dehydroacyl-[acyl-carrier protein] + NADPH + H+ (R01404, EC 1.3.1.10). Catalysed by enoyl-[acyl-carrier protein] reductase I: CPK_ORF00916.
- Deoxycytidine <=> dCMP. dCMP + H2O <=> Deoxycytidine + Orthophosphate (R01664, EC 3.1.3.5). Catalysed by 5'/3'-nucleotidase: surE.
- Nicotinamide-beta-riboside <=> Nicotinamide D-ribonucleotide. Nicotinamide D-ribonucleotide + H2O <=> Nicotinamide-beta-riboside + Orthophosphate (R02323, EC 3.1.3.5). Catalysed by 5'/3'-nucleotidase: surE.
- Deoxyuridine <=> dUMP. dUMP + H2O <=> Deoxyuridine + Orthophosphate (R02102, EC 3.1.3.5). Catalysed by 5'/3'-nucleotidase: surE.
- beta-D-Fructose 6-phosphate <=> alpha-D-Glucose 6-phosphate. alpha-D-Glucose 6-phosphate <=> beta-D-Fructose 6-phosphate (R02740, EC 5.3.1.9). Catalysed by glucose-6-phosphate isomerase: pgi.
- 3-Oxoacyl-[acyl-carrier protein] <=> (3R)-3-Hydroxyacyl-[acyl-carrier protein]. (3R)-3-Hydroxyacyl-[acyl-carrier protein] + NADP+ <=> 3-Oxoacyl-[acyl-carrier protein] + NADPH + H+ (R02767, EC 1.1.1.100). Catalysed by 3-oxoacyl-[acyl-carrier protein] reductase: fabG.
- (3R)-3-Hydroxyacyl-[acyl-carrier protein] <=> trans-2,3-Dehydroacyl-[acyl-carrier protein]. (3R)-3-Hydroxyacyl-[acyl-carrier protein] <=> trans-2,3-Dehydroacyl-[acyl-carrier protein] + H2O (R10208, EC 4.2.1.59). Catalysed by 3-hydroxyacyl-[acyl-carrier-protein] dehydratase: fabZ.
- UDP-N-acetylmuramoyl-L-alanine <=> UDP-N-acetylmuramoyl-L-alanyl-D-glutamate. ATP + UDP-N-acetylmuramoyl-L-alanine + D-Glutamate <=> ADP + Orthophosphate + UDP-N-acetylmuramoyl-L-alanyl-D-glutamate (R02783, EC 6.3.2.9). Catalysed by UDP-N-acetylmuramoylalanine--D-glutamate ligase: murD (CPK_ORF00313).
- UDP-N-acetylmuramoyl-L-alanyl-gamma-D-glutamyl-L-lysine <=> UDPMurNAc(oyl-L-Ala-D-gamma-Glu-L-Lys-D-Ala-D-Ala). ATP + UDP-N-acetylmuramoyl-L-alanyl-gamma-D-glutamyl-L-lysine + D-Alanyl-D-alanine <=> ADP + Orthophosphate + UDPMurNAc(oyl-L-Ala-D-gamma-Glu-L-Lys-D-Ala-D-Ala) (R04573, EC 6.3.2.10). Catalysed by UDP-N-acetylmuramoyl-tripeptide--D-alanyl-D-alanine ligase: murF.
- UDPMurNAc(oyl-L-Ala-D-gamma-Glu-L-Lys-D-Ala-D-Ala) <=> MurAc(oyl-L-Ala-D-gamma-Glu-L-Lys-D-Ala-D-Ala)-diphospho-undecaprenol. UDPMurNAc(oyl-L-Ala-D-gamma-Glu-L-Lys-D-Ala-D-Ala) + di-trans,poly-cis-Undecaprenyl phosphate <=> UMP + MurAc(oyl-L-Ala-D-gamma-Glu-L-Lys-D-Ala-D-Ala)-diphospho-undecaprenol (R05629, EC 2.7.8.13). Catalysed by phospho-N-acetylmuramoyl-pentapeptide-transferase: mraY.
- MurAc(oyl-L-Ala-D-gamma-Glu-L-Lys-D-Ala-D-Ala)-diphospho-undecaprenol <=> Undecaprenyl-diphospho-N-acetylmuramoyl-(N-acetylglucosamine)-L-alanyl-gamma-D-glutamyl-L-lysyl-D-alanyl-D-alanine. MurAc(oyl-L-Ala-D-gamma-Glu-L-Lys-D-Ala-D-Ala)-diphospho-undecaprenol + UDP-N-acetyl-alpha-D-glucosamine <=> Undecaprenyl-diphospho-N-acetylmuramoyl-(N-acetylglucosamine)-L-alanyl-gamma-D-glutamyl-L-lysyl-D-alanyl-D-alanine + UDP (R05662, EC 2.4.1.227). Catalysed by UDP-N-acetylglucosamine--N-acetylmuramyl-(pentapeptide) pyrophosphoryl-undecaprenol N-acetylglucosamine transferase: murG.
- XTP <=> Xanthosine 5'-phosphate. XTP + H2O <=> Xanthosine 5'-phosphate + Diphosphate (R02720, EC 3.6.1.66). Catalysed by XTP/dITP diphosphohydrolase: rdgB.
- 3'-AMP <=> Adenosine. 3'-AMP + H2O <=> Adenosine + Orthophosphate (R01562, EC 3.1.3.6). Catalysed by 5'/3'-nucleotidase: surE.
- 3'-UMP <=> Uridine. 3'-UMP + H2O <=> Uridine + Orthophosphate (R01877, EC 3.1.3.6). Catalysed by 5'/3'-nucleotidase: surE.
- L-Selenocysteine <=> L-Alanine + Hydrogen selenide. L-Selenocysteine + Reduced acceptor <=> Hydrogen selenide + L-Alanine + Acceptor (R03599, EC 4.4.1.16). Catalysed by cysteine desulfurase / selenocysteine lyase: sufS (CPK_ORF00091).
- Glutaminyl-tRNA <=> L-Glutamyl-tRNA(Gln). Glutaminyl-tRNA + L-Glutamate + Orthophosphate + ADP <=> L-Glutamyl-tRNA(Gln) + L-Glutamine + ATP + H2O (R03905, EC 6.3.5.7). Catalysed by aspartyl-tRNA(Asn)/glutamyl-tRNA(Gln) amidotransferase subunit A: gatA (CPK_ORF00504); aspartyl-tRNA(Asn)/glutamyl-tRNA(Gln) amidotransferase subunit B: gatB (CPK_ORF00505); aspartyl-tRNA(Asn)/glutamyl-tRNA(Gln) amidotransferase subunit C: gatC (CPK_ORF00503).
- 3'-CMP <=> Cytidine. 3'-CMP + H2O <=> Cytidine + Orthophosphate (R02370, EC 3.1.3.6). Catalysed by 5'/3'-nucleotidase: surE.
- Selenohomocysteine <=> L-Selenomethionine. Selenohomocysteine + 5-Methyltetrahydropteroyltri-L-glutamate <=> L-Selenomethionine + Tetrahydropteroyltri-L-glutamate (R09365, EC 2.1.1.14). Catalysed by 5-methyltetrahydropteroyltriglutamate--homocysteine methyltransferase: CPK_ORF00961.
- L-Selenomethionine <=> Selenomethionyl-tRNA(Met). ATP + L-Selenomethionine + tRNA(Met) <=> AMP + Diphosphate + Selenomethionyl-tRNA(Met) (R04773, EC 6.1.1.10). Catalysed by methionyl-tRNA synthetase: metG (CPK_ORF00634).
- Guanosine 3'-phosphate <=> Guanosine. Guanosine 3'-phosphate + H2O <=> Guanosine + Orthophosphate (R02148, EC 3.1.3.6). Catalysed by 5'/3'-nucleotidase: surE.
- (R)-Lipoate <=> Lipoyl-AMP. ATP + (R)-Lipoate <=> Diphosphate + Lipoyl-AMP (R07770, EC 6.3.1.20). Catalysed by lipoate---protein ligase: CPK_ORF00019, CPK_ORF00948.
- (R)-Lipoate <=> Enzyme N6-(lipoyl)lysine. ATP + (R)-Lipoate + [Lipoyl-carrier protein]-L-lysine <=> Protein N6-(lipoyl)lysine + AMP + Diphosphate (R11143, EC 6.3.1.20). Catalysed by lipoate---protein ligase: CPK_ORF00019, CPK_ORF00948.
- H. pylori KDO2-lipid IVA <=> Stearoyl-KDO2-lipid IVA. Octadecanoyl-[acyl-carrier protein] + H. pylori KDO2-lipid IVA <=> Stearoyl-KDO2-lipid IVA + Acyl-carrier protein (R12193, EC 2.3.1.-). Catalysed by Kdo2-lipid IVA lauroyltransferase/acyltransferase: CPK_ORF00608.
- Acyl-[acyl-carrier protein] <=> Acyl phosphate. Acyl-[acyl-carrier protein] + Orthophosphate <=> Acyl phosphate + Acyl-carrier protein (R12240, EC 2.3.1.274). Catalysed by phosphate acyltransferase: plsX (CPK_ORF00377).
- (R)-Lipoate <=> Lipoylprotein. ATP + (R)-Lipoate + Glycine cleavage system H <=> Lipoylprotein + AMP + Diphosphate (R12433, EC 6.3.1.20). Catalysed by lipoate---protein ligase: CPK_ORF00019, CPK_ORF00948.
- Dihydrolipoate <=> Dihydrolipoyl-AMP. ATP + Dihydrolipoate <=> Dihydrolipoyl-AMP + Diphosphate (R12434). Catalysed by lipoate---protein ligase: CPK_ORF00019, CPK_ORF00948.
- Acyl-[acyl-carrier protein] + Malonyl-[acyl-carrier protein] <=> 3-Oxoacyl-[acyl-carrier protein] + CO2 + Acyl-carrier protein (R02768, EC 2.3.1.179). Catalysed by 3-oxoacyl-[acyl-carrier-protein] synthase II: fabF.

Other genes on the map
- atpA (CPK_ORF00598): V-type ATPase, A subunit [K02117; EC 7.1.2.2, 7.2.2.1]
- atpB (CPK_ORF00599): V/A-type H+/Na+-transporting ATPase subunit B [K02118]
- CPK_ORF00600: V-type ATPase, D subunit [K02120]
- atpI (CPK_ORF00601): V/A-type H+/Na+-transporting ATPase subunit I [K02123]
- atpK (CPK_ORF00602): V/A-type H+/Na+-transporting ATPase subunit K [K02124]
- CPK_ORF00928: penicillin-binding protein [K03587; EC 3.4.16.4]
- CPK_ORF00072: D-alanyl-D-alanine carboxypeptidase family protein [K07258; EC 3.4.16.4]

Name of this pathway: Metabolic pathways - Chlamydia pneumoniae LPCoLN
KEGG pathway clp01100

Modules complete in this genome
- Shikimate pathway, phosphoenolpyruvate + erythrose-4P => chorismate (M00022)
- Pyrimidine ribonucleotide biosynthesis, UMP => UDP/UTP,CDP/CTP (M00052)
- Deoxyribonucleotide biosynthesis, ADP/GDP/CDP/UDP => dATP/dGTP/dCTP/dUTP (M00053)
- Citrate cycle, second carbon oxidation, 2-oxoglutarate => oxaloacetate (M00011)
- Glycolysis, core module involving three-carbon compounds (M00002)
- Pentose phosphate pathway (Pentose phosphate cycle) (M00004)
- Pentose phosphate pathway, oxidative phase, glucose-6P => ribulose-5P (M00006)
- Pentose phosphate pathway, non-oxidative phase, fructose-6P => ribose-5P (M00007)
- Heme biosynthesis, plants and bacteria, glutamate => heme (M00121)
- Biotin biosynthesis, pimeloyl-ACP/CoA => biotin (M00123)
- Fatty acid biosynthesis, initiation (M00082)
- Fatty acid biosynthesis, elongation (M00083)
- Pyruvate oxidation, pyruvate => acetyl-CoA (M00307)
- Phosphatidylethanolamine (PE) biosynthesis, PA => PS => PE (M00093)
- Glycogen biosynthesis, glucose-1P => glycogen/starch (M00854)
- UDP-GlcNAc biosynthesis, prokaryotes, Fru-6P => UDP-GlcNAc (M00909)
